ecModel (SysBioChalmers/EnzymeConstrained_humanModels): Arachidonic acid metabolism (part 1 of 3)
Organism: Homo sapiens
525 reactions and 56 genes.

1. (arm)
   arachidonate + H+ + NADPH + O2 → pmet_HMR_0931  (cytosol)
   Genes: CYP1B1 or CYP1A1 or CYP2U1 or CYP3A7-CYP3A51P

2. (No1)
   2.1786e-05 prot_Q16678 [extracellular] + pmet_HMR_0931 [cytosol] → 7-HETE [cytosol] + H2O [cytosol] + NADP+ [cytosol]
   Genes: CYP1B1

3. (No2)
   2.1786e-05 prot_P04798 [extracellular] + pmet_HMR_0931 [cytosol] → 7-HETE [cytosol] + H2O [cytosol] + NADP+ [cytosol]
   Genes: CYP1A1

4. (No3)
   2.1786e-05 prot_Q7Z449 [extracellular] + pmet_HMR_0931 [cytosol] → 7-HETE [cytosol] + H2O [cytosol] + NADP+ [cytosol]
   Genes: CYP2U1

5. (arm)
   arachidonate + H+ + NADPH + O2 → pmet_HMR_0932  (cytosol)
   Genes: CYP1B1 or CYP1A1 or CYP2U1 or CYP3A7-CYP3A51P

6. (No1)
   2.1786e-05 prot_Q16678 [extracellular] + pmet_HMR_0932 [cytosol] → 8-HETE [cytosol] + H2O [cytosol] + NADP+ [cytosol]
   Genes: CYP1B1

7. (No2)
   2.1786e-05 prot_P04798 [extracellular] + pmet_HMR_0932 [cytosol] → 8-HETE [cytosol] + H2O [cytosol] + NADP+ [cytosol]
   Genes: CYP1A1

8. (No3)
   2.1786e-05 prot_Q7Z449 [extracellular] + pmet_HMR_0932 [cytosol] → 8-HETE [cytosol] + H2O [cytosol] + NADP+ [cytosol]
   Genes: CYP2U1

9. (arm)
   arachidonate + H+ + NADPH + O2 → pmet_HMR_0933  (cytosol)
   Genes: CYP1B1 or CYP1A1 or CYP2U1 or CYP3A7-CYP3A51P

10. (No1)
   2.1786e-05 prot_Q16678 [extracellular] + pmet_HMR_0933 [cytosol] → 9-HETE [cytosol] + H2O [cytosol] + NADP+ [cytosol]
   Genes: CYP1B1

11. (No2)
   2.1786e-05 prot_P04798 [extracellular] + pmet_HMR_0933 [cytosol] → 9-HETE [cytosol] + H2O [cytosol] + NADP+ [cytosol]
   Genes: CYP1A1

12. (No3)
   2.1786e-05 prot_Q7Z449 [extracellular] + pmet_HMR_0933 [cytosol] → 9-HETE [cytosol] + H2O [cytosol] + NADP+ [cytosol]
   Genes: CYP2U1

13. (arm)
   arachidonate + H+ + NADPH + O2 → pmet_HMR_0934  (cytosol)
   Genes: CYP1B1 or CYP1A1 or CYP2U1 or CYP3A7-CYP3A51P

14. (No1)
   2.1786e-05 prot_Q16678 [extracellular] + pmet_HMR_0934 [cytosol] → 10-HETE [cytosol] + H2O [cytosol] + NADP+ [cytosol]
   Genes: CYP1B1

15. (No2)
   2.1786e-05 prot_P04798 [extracellular] + pmet_HMR_0934 [cytosol] → 10-HETE [cytosol] + H2O [cytosol] + NADP+ [cytosol]
   Genes: CYP1A1

16. (No3)
   2.1786e-05 prot_Q7Z449 [extracellular] + pmet_HMR_0934 [cytosol] → 10-HETE [cytosol] + H2O [cytosol] + NADP+ [cytosol]
   Genes: CYP2U1

17. (arm)
   arachidonate + H+ + NADPH + O2 → pmet_HMR_0935  (cytosol)
   Genes: CYP1B1 or CYP1A1 or CYP2U1 or CYP3A7-CYP3A51P

18. (No1)
   2.1786e-05 prot_Q16678 [extracellular] + pmet_HMR_0935 [cytosol] → 11-HETE [cytosol] + H2O [cytosol] + NADP+ [cytosol]
   Genes: CYP1B1

19. (No2)
   2.1786e-05 prot_P04798 [extracellular] + pmet_HMR_0935 [cytosol] → 11-HETE [cytosol] + H2O [cytosol] + NADP+ [cytosol]
   Genes: CYP1A1

20. (No3)
   2.1786e-05 prot_Q7Z449 [extracellular] + pmet_HMR_0935 [cytosol] → 11-HETE [cytosol] + H2O [cytosol] + NADP+ [cytosol]
   Genes: CYP2U1

21. (arm)
   arachidonate + H+ + NADPH + O2 → pmet_HMR_0936  (cytosol)
   Genes: CYP1B1 or CYP1A1 or CYP2U1 or CYP3A7-CYP3A51P

22. (No1)
   2.1786e-05 prot_Q16678 [extracellular] + pmet_HMR_0936 [cytosol] → 13-HETE [cytosol] + H2O [cytosol] + NADP+ [cytosol]
   Genes: CYP1B1

23. (No2)
   2.1786e-05 prot_P04798 [extracellular] + pmet_HMR_0936 [cytosol] → 13-HETE [cytosol] + H2O [cytosol] + NADP+ [cytosol]
   Genes: CYP1A1

24. (No3)
   2.1786e-05 prot_Q7Z449 [extracellular] + pmet_HMR_0936 [cytosol] → 13-HETE [cytosol] + H2O [cytosol] + NADP+ [cytosol]
   Genes: CYP2U1

25. (arm)
   arachidonate + H+ + NADPH + O2 → pmet_HMR_0937  (cytosol)
   Genes: CYP1B1 or CYP1A1 or CYP2U1

26. (No1)
   2.1786e-05 prot_Q16678 [extracellular] + pmet_HMR_0937 [cytosol] → 16(R)-HETE [cytosol] + H2O [cytosol] + NADP+ [cytosol]
   Genes: CYP1B1

27. (No2)
   2.1786e-05 prot_P04798 [extracellular] + pmet_HMR_0937 [cytosol] → 16(R)-HETE [cytosol] + H2O [cytosol] + NADP+ [cytosol]
   Genes: CYP1A1

28. (No3)
   2.1786e-05 prot_Q7Z449 [extracellular] + pmet_HMR_0937 [cytosol] → 16(R)-HETE [cytosol] + H2O [cytosol] + NADP+ [cytosol]
   Genes: CYP2U1

29. (arm)
   arachidonate + H+ + NADPH + O2 → pmet_HMR_0938  (cytosol)
   Genes: CYP1B1 or CYP1A1 or CYP2U1 or CYP3A7-CYP3A51P

30. (No1)
   2.1786e-05 prot_Q16678 [extracellular] + pmet_HMR_0938 [cytosol] → 17-HETE [cytosol] + H2O [cytosol] + NADP+ [cytosol]
   Genes: CYP1B1

31. (No2)
   2.1786e-05 prot_P04798 [extracellular] + pmet_HMR_0938 [cytosol] → 17-HETE [cytosol] + H2O [cytosol] + NADP+ [cytosol]
   Genes: CYP1A1

32. (No3)
   2.1786e-05 prot_Q7Z449 [extracellular] + pmet_HMR_0938 [cytosol] → 17-HETE [cytosol] + H2O [cytosol] + NADP+ [cytosol]
   Genes: CYP2U1

33. (arm)
   arachidonate + H+ + NADPH + O2 → pmet_HMR_0939  (cytosol)
   Genes: CYP1B1 or CYP1A1 or CYP2U1 or CYP3A7-CYP3A51P

34. (No1)
   2.1786e-05 prot_Q16678 [extracellular] + pmet_HMR_0939 [cytosol] → 18-HETE [cytosol] + H2O [cytosol] + NADP+ [cytosol]
   Genes: CYP1B1

35. (No2)
   2.1786e-05 prot_P04798 [extracellular] + pmet_HMR_0939 [cytosol] → 18-HETE [cytosol] + H2O [cytosol] + NADP+ [cytosol]
   Genes: CYP1A1

36. (No3)
   2.1786e-05 prot_Q7Z449 [extracellular] + pmet_HMR_0939 [cytosol] → 18-HETE [cytosol] + H2O [cytosol] + NADP+ [cytosol]
   Genes: CYP2U1

37. (arm)
   arachidonate + H+ + NADPH + O2 → pmet_HMR_0940  (cytosol)
   Genes: CYP1B1 or CYP1A1 or CYP2U1

38. (No1)
   2.1786e-05 prot_Q16678 [extracellular] + pmet_HMR_0940 [cytosol] → 19(S)-HETE [cytosol] + H2O [cytosol] + NADP+ [cytosol]
   Genes: CYP1B1

39. (No2)
   2.1786e-05 prot_P04798 [extracellular] + pmet_HMR_0940 [cytosol] → 19(S)-HETE [cytosol] + H2O [cytosol] + NADP+ [cytosol]
   Genes: CYP1A1

40. (No3)
   2.1786e-05 prot_Q7Z449 [extracellular] + pmet_HMR_0940 [cytosol] → 19(S)-HETE [cytosol] + H2O [cytosol] + NADP+ [cytosol]
   Genes: CYP2U1

41. (arm)
   arachidonate + H+ + NADPH + O2 → pmet_HMR_0942  (cytosol)
   Genes: CYP1B1 or CYP1A1 or CYP2U1

42. (No1)
   2.1786e-05 prot_Q16678 [extracellular] + pmet_HMR_0942 [cytosol] → 5,6-EET [cytosol] + H2O [cytosol] + NADP+ [cytosol]
   Genes: CYP1B1

43. (arm)
   5,6-EET + H2O → pmet_HMR_0945  (cytosol)
   Genes: EPHX2 or EPHX1

44. (No1)
   5.5556e-05 prot_P34913 [extracellular] + pmet_HMR_0945 [cytosol] → 5,6-DHET [cytosol]
   Genes: EPHX2

45. (No2)
   0.00020745 prot_P07099 [extracellular] + pmet_HMR_0945 [cytosol] → 5,6-DHET [cytosol]
   Genes: EPHX1

46. (No2)
   2.1786e-05 prot_P04798 [extracellular] + pmet_HMR_0942 [cytosol] → 5,6-EET [cytosol] + H2O [cytosol] + NADP+ [cytosol]
   Genes: CYP1A1

47. (No3)
   2.1786e-05 prot_Q7Z449 [extracellular] + pmet_HMR_0942 [cytosol] → 5,6-EET [cytosol] + H2O [cytosol] + NADP+ [cytosol]
   Genes: CYP2U1

48. (arm)
   arachidonate + FADH2 + O2 → pmet_HMR_0943  (cytosol)
   Genes: CYP1B1 or CYP1A1 or CYP2U1 or CYP3A7-CYP3A51P

49. (No1)
   2.2694e-06 prot_Q16678 [extracellular] + pmet_HMR_0943 [cytosol] → 5,6-EET [cytosol] + FAD [cytosol] + H2O [cytosol]
   Genes: CYP1B1

50. (No2)
   2.2694e-06 prot_P04798 [extracellular] + pmet_HMR_0943 [cytosol] → 5,6-EET [cytosol] + FAD [cytosol] + H2O [cytosol]
   Genes: CYP1A1

51. (No3)
   2.2694e-06 prot_Q7Z449 [extracellular] + pmet_HMR_0943 [cytosol] → 5,6-EET [cytosol] + FAD [cytosol] + H2O [cytosol]
   Genes: CYP2U1

52. (arm)
   arachidonate + FADH2 + O2 → pmet_HMR_0944  (endoplasmic reticulum)
   Genes: CYP1B1 or CYP1A1 or CYP2U1 or CYP3A7-CYP3A51P

53. (No1)
   2.2694e-06 prot_Q16678 [extracellular] + pmet_HMR_0944 [endoplasmic reticulum] → 5,6-EET [endoplasmic reticulum] + FAD [endoplasmic reticulum] + H2O [endoplasmic reticulum]
   Genes: CYP1B1

54. (No2)
   2.2694e-06 prot_P04798 [extracellular] + pmet_HMR_0944 [endoplasmic reticulum] → 5,6-EET [endoplasmic reticulum] + FAD [endoplasmic reticulum] + H2O [endoplasmic reticulum]
   Genes: CYP1A1

55. (No3)
   2.2694e-06 prot_Q7Z449 [extracellular] + pmet_HMR_0944 [endoplasmic reticulum] → 5,6-EET [endoplasmic reticulum] + FAD [endoplasmic reticulum] + H2O [endoplasmic reticulum]
   Genes: CYP2U1

56. (arm)
   arachidonate + H+ + NADPH + O2 → pmet_HMR_0946  (cytosol)
   Genes: CYP1B1 or CYP1A1 or CYP2U1

57. (No1)
   2.1786e-05 prot_Q16678 [extracellular] + pmet_HMR_0946 [cytosol] → 8,9-EET [cytosol] + H2O [cytosol] + NADP+ [cytosol]
   Genes: CYP1B1

58. (arm)
   8,9-EET + H2O → pmet_HMR_0949  (cytosol)
   Genes: EPHX2 or EPHX1

59. (No1)
   5.5556e-05 prot_P34913 [extracellular] + pmet_HMR_0949 [cytosol] → 8,9-DHET [cytosol]
   Genes: EPHX2

60. (No2)
   0.00020745 prot_P07099 [extracellular] + pmet_HMR_0949 [cytosol] → 8,9-DHET [cytosol]
   Genes: EPHX1

61. (No2)
   2.1786e-05 prot_P04798 [extracellular] + pmet_HMR_0946 [cytosol] → 8,9-EET [cytosol] + H2O [cytosol] + NADP+ [cytosol]
   Genes: CYP1A1

62. (No3)
   2.1786e-05 prot_Q7Z449 [extracellular] + pmet_HMR_0946 [cytosol] → 8,9-EET [cytosol] + H2O [cytosol] + NADP+ [cytosol]
   Genes: CYP2U1

63. (arm)
   arachidonate + FADH2 + O2 → pmet_HMR_0947  (cytosol)
   Genes: CYP1B1 or CYP1A1 or CYP2U1 or CYP3A7-CYP3A51P

64. (No1)
   2.2694e-06 prot_Q16678 [extracellular] + pmet_HMR_0947 [cytosol] → 8,9-EET [cytosol] + FAD [cytosol] + H2O [cytosol]
   Genes: CYP1B1

65. (No2)
   2.2694e-06 prot_P04798 [extracellular] + pmet_HMR_0947 [cytosol] → 8,9-EET [cytosol] + FAD [cytosol] + H2O [cytosol]
   Genes: CYP1A1

66. (No3)
   2.2694e-06 prot_Q7Z449 [extracellular] + pmet_HMR_0947 [cytosol] → 8,9-EET [cytosol] + FAD [cytosol] + H2O [cytosol]
   Genes: CYP2U1

67. (arm)
   arachidonate + FADH2 + O2 → pmet_HMR_0948  (endoplasmic reticulum)
   Genes: CYP1B1 or CYP1A1 or CYP2U1 or CYP3A7-CYP3A51P

68. (No1)
   2.2694e-06 prot_Q16678 [extracellular] + pmet_HMR_0948 [endoplasmic reticulum] → 8,9-EET [endoplasmic reticulum] + FAD [endoplasmic reticulum] + H2O [endoplasmic reticulum]
   Genes: CYP1B1

69. (No2)
   2.2694e-06 prot_P04798 [extracellular] + pmet_HMR_0948 [endoplasmic reticulum] → 8,9-EET [endoplasmic reticulum] + FAD [endoplasmic reticulum] + H2O [endoplasmic reticulum]
   Genes: CYP1A1

70. (No3)
   2.2694e-06 prot_Q7Z449 [extracellular] + pmet_HMR_0948 [endoplasmic reticulum] → 8,9-EET [endoplasmic reticulum] + FAD [endoplasmic reticulum] + H2O [endoplasmic reticulum]
   Genes: CYP2U1

71. (arm)
   arachidonate + H+ + NADPH + O2 → pmet_HMR_0950  (cytosol)
   Genes: CYP1B1 or CYP1A1 or CYP2U1

72. (No1)
   2.1786e-05 prot_Q16678 [extracellular] + pmet_HMR_0950 [cytosol] → 11,12-EET [cytosol] + H2O [cytosol] + NADP+ [cytosol]
   Genes: CYP1B1

73. (arm)
   11,12-EET + H2O → pmet_HMR_0953  (cytosol)
   Genes: EPHX2 or EPHX1

74. (No1)
   5.5556e-05 prot_P34913 [extracellular] + pmet_HMR_0953 [cytosol] → 11,12-DHET [cytosol]
   Genes: EPHX2

75. (No2)
   0.00020745 prot_P07099 [extracellular] + pmet_HMR_0953 [cytosol] → 11,12-DHET [cytosol]
   Genes: EPHX1

76. (arm)
   11,12-EET + ATP + CoA + H+ + 2 H2O + NAD+ + O2 → pmet_HMR_1065  (cytosol)
   Genes: ACAA1 or HSD17B10 or HADHA or ACOX3 or ACOT7 or ACOT8 or ACOT2 or ECHS1 or SLC27A1 or HSD17B4 or HADHB or HADH or SLC27A3 or AASDH or ACOX1 or ACSF2 or SLC27A4 or ACAA2 or ACSF3 or ACOT1 or AMACR

77. (No1)
   1.8769e-05 prot_P09110 [extracellular] + pmet_HMR_1065 [cytosol] → 9,10-epoxy-(6Z,12Z)-octadecadienoic acid [cytosol] + acetyl-CoA [cytosol] + AMP [cytosol] + H2O2 [cytosol] + NADH [cytosol] + PPi [cytosol]
   Genes: ACAA1

78. (arm)
   9,10-epoxy-(6Z,12Z)-octadecadienoic acid + ATP + CoA + 2 H2O + NAD+ + O2 → pmet_HMR_1066  (cytosol)
   Genes: ACAA1 or HSD17B10 or HADHA or ACOX3 or ACOT7 or ACOT8 or ACOT2 or ECHS1 or SLC27A1 or HSD17B4 or HADHB or HADH or SLC27A3 or AASDH or ACOX1 or ACSF2 or SLC27A4 or ACAA2 or ACSF3 or ACOT1 or AMACR

79. (No1)
   1.8769e-05 prot_P09110 [extracellular] + pmet_HMR_1066 [cytosol] → 7,8-epoxy-(4Z,10Z)-hexadecadienoic acid [cytosol] + acetyl-CoA [cytosol] + AMP [cytosol] + H+ [cytosol] + H2O2 [cytosol] + NADH [cytosol] + PPi [cytosol]
   Genes: ACAA1

80. (arm)
   7,8-epoxy-(4Z,10Z)-hexadecadienoic acid + ATP + CoA + H+ + 2 H2O + NAD+ + O2 → pmet_HMR_1067  (cytosol)
   Genes: ACAA1 or HSD17B10 or HADHA or ACOX3 or ACOT7 or ACOT8 or ACOT2 or ECHS1 or SLC27A1 or HSD17B4 or HADHB or HADH or SLC27A3 or AASDH or ACOX1 or ACSF2 or SLC27A4 or ACAA2 or ACSF3 or ACOT1 or AMACR

81. (No1)
   1.8769e-05 prot_P09110 [extracellular] + pmet_HMR_1067 [cytosol] → 5,6-epoxy-(8Z)-tetradecenoic acid [cytosol] + acetyl-CoA [cytosol] + AMP [cytosol] + H2O2 [cytosol] + NADH [cytosol] + PPi [cytosol]
   Genes: ACAA1

82. (No2)
   1.5288e-07 prot_Q99714 [extracellular] + pmet_HMR_1067 [cytosol] → 5,6-epoxy-(8Z)-tetradecenoic acid [cytosol] + acetyl-CoA [cytosol] + AMP [cytosol] + H2O2 [cytosol] + NADH [cytosol] + PPi [cytosol]
   Genes: HSD17B10

83. (No3)
   2.3837e-06 prot_P40939 [extracellular] + pmet_HMR_1067 [cytosol] → 5,6-epoxy-(8Z)-tetradecenoic acid [cytosol] + acetyl-CoA [cytosol] + AMP [cytosol] + H2O2 [cytosol] + NADH [cytosol] + PPi [cytosol]
   Genes: HADHA

84. (No4)
   12.8601 prot_O15254 [extracellular] + pmet_HMR_1067 [cytosol] → 5,6-epoxy-(8Z)-tetradecenoic acid [cytosol] + acetyl-CoA [cytosol] + AMP [cytosol] + H2O2 [cytosol] + NADH [cytosol] + PPi [cytosol]
   Genes: ACOX3

85. (No5)
   8.4175e-07 prot_O00154 [extracellular] + pmet_HMR_1067 [cytosol] → 5,6-epoxy-(8Z)-tetradecenoic acid [cytosol] + acetyl-CoA [cytosol] + AMP [cytosol] + H2O2 [cytosol] + NADH [cytosol] + PPi [cytosol]
   Genes: ACOT7

86. (No6)
   1.5964e-07 prot_O14734 [extracellular] + pmet_HMR_1067 [cytosol] → 5,6-epoxy-(8Z)-tetradecenoic acid [cytosol] + acetyl-CoA [cytosol] + AMP [cytosol] + H2O2 [cytosol] + NADH [cytosol] + PPi [cytosol]
   Genes: ACOT8

87. (No7)
   8.4175e-07 prot_P49753 [extracellular] + pmet_HMR_1067 [cytosol] → 5,6-epoxy-(8Z)-tetradecenoic acid [cytosol] + acetyl-CoA [cytosol] + AMP [cytosol] + H2O2 [cytosol] + NADH [cytosol] + PPi [cytosol]
   Genes: ACOT2

88. (No8)
   4.9017e-08 prot_P30084 [extracellular] + pmet_HMR_1067 [cytosol] → 5,6-epoxy-(8Z)-tetradecenoic acid [cytosol] + acetyl-CoA [cytosol] + AMP [cytosol] + H2O2 [cytosol] + NADH [cytosol] + PPi [cytosol]
   Genes: ECHS1

89. (No9)
   4.6296e-05 prot_Q6PCB7 [extracellular] + pmet_HMR_1067 [cytosol] → 5,6-epoxy-(8Z)-tetradecenoic acid [cytosol] + acetyl-CoA [cytosol] + AMP [cytosol] + H2O2 [cytosol] + NADH [cytosol] + PPi [cytosol]
   Genes: SLC27A1

90. (No10)
   1.4172e-06 prot_P51659 [extracellular] + pmet_HMR_1067 [cytosol] → 5,6-epoxy-(8Z)-tetradecenoic acid [cytosol] + acetyl-CoA [cytosol] + AMP [cytosol] + H2O2 [cytosol] + NADH [cytosol] + PPi [cytosol]
   Genes: HSD17B4

91. (No11)
   1.8769e-05 prot_P55084 [extracellular] + pmet_HMR_1067 [cytosol] → 5,6-epoxy-(8Z)-tetradecenoic acid [cytosol] + acetyl-CoA [cytosol] + AMP [cytosol] + H2O2 [cytosol] + NADH [cytosol] + PPi [cytosol]
   Genes: HADHB

92. (No12)
   1.5288e-07 prot_Q16836 [extracellular] + pmet_HMR_1067 [cytosol] → 5,6-epoxy-(8Z)-tetradecenoic acid [cytosol] + acetyl-CoA [cytosol] + AMP [cytosol] + H2O2 [cytosol] + NADH [cytosol] + PPi [cytosol]
   Genes: HADH

93. (No13)
   4.6296e-05 prot_Q5K4L6 [extracellular] + pmet_HMR_1067 [cytosol] → 5,6-epoxy-(8Z)-tetradecenoic acid [cytosol] + acetyl-CoA [cytosol] + AMP [cytosol] + H2O2 [cytosol] + NADH [cytosol] + PPi [cytosol]
   Genes: SLC27A3

94. (No14)
   4.6296e-05 prot_Q4L235 [extracellular] + pmet_HMR_1067 [cytosol] → 5,6-epoxy-(8Z)-tetradecenoic acid [cytosol] + acetyl-CoA [cytosol] + AMP [cytosol] + H2O2 [cytosol] + NADH [cytosol] + PPi [cytosol]
   Genes: AASDH

95. (No15)
   12.8601 prot_Q15067 [extracellular] + pmet_HMR_1067 [cytosol] → 5,6-epoxy-(8Z)-tetradecenoic acid [cytosol] + acetyl-CoA [cytosol] + AMP [cytosol] + H2O2 [cytosol] + NADH [cytosol] + PPi [cytosol]
   Genes: ACOX1

96. (No16)
   4.6296e-05 prot_Q96CM8 [extracellular] + pmet_HMR_1067 [cytosol] → 5,6-epoxy-(8Z)-tetradecenoic acid [cytosol] + acetyl-CoA [cytosol] + AMP [cytosol] + H2O2 [cytosol] + NADH [cytosol] + PPi [cytosol]
   Genes: ACSF2

97. (No17)
   4.6296e-05 prot_Q6P1M0 [extracellular] + pmet_HMR_1067 [cytosol] → 5,6-epoxy-(8Z)-tetradecenoic acid [cytosol] + acetyl-CoA [cytosol] + AMP [cytosol] + H2O2 [cytosol] + NADH [cytosol] + PPi [cytosol]
   Genes: SLC27A4

98. (No18)
   1.8769e-05 prot_P42765 [extracellular] + pmet_HMR_1067 [cytosol] → 5,6-epoxy-(8Z)-tetradecenoic acid [cytosol] + acetyl-CoA [cytosol] + AMP [cytosol] + H2O2 [cytosol] + NADH [cytosol] + PPi [cytosol]
   Genes: ACAA2

99. (No19)
   4.6296e-05 prot_Q4G176 [extracellular] + pmet_HMR_1067 [cytosol] → 5,6-epoxy-(8Z)-tetradecenoic acid [cytosol] + acetyl-CoA [cytosol] + AMP [cytosol] + H2O2 [cytosol] + NADH [cytosol] + PPi [cytosol]
   Genes: ACSF3

100. (No20)
   8.4175e-07 prot_Q86TX2 [extracellular] + pmet_HMR_1067 [cytosol] → 5,6-epoxy-(8Z)-tetradecenoic acid [cytosol] + acetyl-CoA [cytosol] + AMP [cytosol] + H2O2 [cytosol] + NADH [cytosol] + PPi [cytosol]
   Genes: ACOT1

101. (No21)
   4.5612e-06 prot_Q9UHK6 [extracellular] + pmet_HMR_1067 [cytosol] → 5,6-epoxy-(8Z)-tetradecenoic acid [cytosol] + acetyl-CoA [cytosol] + AMP [cytosol] + H2O2 [cytosol] + NADH [cytosol] + PPi [cytosol]
   Genes: AMACR

102. (No2)
   1.5288e-07 prot_Q99714 [extracellular] + pmet_HMR_1066 [cytosol] → 7,8-epoxy-(4Z,10Z)-hexadecadienoic acid [cytosol] + acetyl-CoA [cytosol] + AMP [cytosol] + H+ [cytosol] + H2O2 [cytosol] + NADH [cytosol] + PPi [cytosol]
   Genes: HSD17B10

103. (No3)
   2.3837e-06 prot_P40939 [extracellular] + pmet_HMR_1066 [cytosol] → 7,8-epoxy-(4Z,10Z)-hexadecadienoic acid [cytosol] + acetyl-CoA [cytosol] + AMP [cytosol] + H+ [cytosol] + H2O2 [cytosol] + NADH [cytosol] + PPi [cytosol]
   Genes: HADHA

104. (No4)
   12.8601 prot_O15254 [extracellular] + pmet_HMR_1066 [cytosol] → 7,8-epoxy-(4Z,10Z)-hexadecadienoic acid [cytosol] + acetyl-CoA [cytosol] + AMP [cytosol] + H+ [cytosol] + H2O2 [cytosol] + NADH [cytosol] + PPi [cytosol]
   Genes: ACOX3

105. (No5)
   8.4175e-07 prot_O00154 [extracellular] + pmet_HMR_1066 [cytosol] → 7,8-epoxy-(4Z,10Z)-hexadecadienoic acid [cytosol] + acetyl-CoA [cytosol] + AMP [cytosol] + H+ [cytosol] + H2O2 [cytosol] + NADH [cytosol] + PPi [cytosol]
   Genes: ACOT7

106. (No6)
   1.5964e-07 prot_O14734 [extracellular] + pmet_HMR_1066 [cytosol] → 7,8-epoxy-(4Z,10Z)-hexadecadienoic acid [cytosol] + acetyl-CoA [cytosol] + AMP [cytosol] + H+ [cytosol] + H2O2 [cytosol] + NADH [cytosol] + PPi [cytosol]
   Genes: ACOT8

107. (No7)
   8.4175e-07 prot_P49753 [extracellular] + pmet_HMR_1066 [cytosol] → 7,8-epoxy-(4Z,10Z)-hexadecadienoic acid [cytosol] + acetyl-CoA [cytosol] + AMP [cytosol] + H+ [cytosol] + H2O2 [cytosol] + NADH [cytosol] + PPi [cytosol]
   Genes: ACOT2

108. (No8)
   4.9017e-08 prot_P30084 [extracellular] + pmet_HMR_1066 [cytosol] → 7,8-epoxy-(4Z,10Z)-hexadecadienoic acid [cytosol] + acetyl-CoA [cytosol] + AMP [cytosol] + H+ [cytosol] + H2O2 [cytosol] + NADH [cytosol] + PPi [cytosol]
   Genes: ECHS1

109. (No9)
   4.6296e-05 prot_Q6PCB7 [extracellular] + pmet_HMR_1066 [cytosol] → 7,8-epoxy-(4Z,10Z)-hexadecadienoic acid [cytosol] + acetyl-CoA [cytosol] + AMP [cytosol] + H+ [cytosol] + H2O2 [cytosol] + NADH [cytosol] + PPi [cytosol]
   Genes: SLC27A1

110. (No10)
   1.4172e-06 prot_P51659 [extracellular] + pmet_HMR_1066 [cytosol] → 7,8-epoxy-(4Z,10Z)-hexadecadienoic acid [cytosol] + acetyl-CoA [cytosol] + AMP [cytosol] + H+ [cytosol] + H2O2 [cytosol] + NADH [cytosol] + PPi [cytosol]
   Genes: HSD17B4

111. (No11)
   1.8769e-05 prot_P55084 [extracellular] + pmet_HMR_1066 [cytosol] → 7,8-epoxy-(4Z,10Z)-hexadecadienoic acid [cytosol] + acetyl-CoA [cytosol] + AMP [cytosol] + H+ [cytosol] + H2O2 [cytosol] + NADH [cytosol] + PPi [cytosol]
   Genes: HADHB

112. (No12)
   1.5288e-07 prot_Q16836 [extracellular] + pmet_HMR_1066 [cytosol] → 7,8-epoxy-(4Z,10Z)-hexadecadienoic acid [cytosol] + acetyl-CoA [cytosol] + AMP [cytosol] + H+ [cytosol] + H2O2 [cytosol] + NADH [cytosol] + PPi [cytosol]
   Genes: HADH

113. (No13)
   4.6296e-05 prot_Q5K4L6 [extracellular] + pmet_HMR_1066 [cytosol] → 7,8-epoxy-(4Z,10Z)-hexadecadienoic acid [cytosol] + acetyl-CoA [cytosol] + AMP [cytosol] + H+ [cytosol] + H2O2 [cytosol] + NADH [cytosol] + PPi [cytosol]
   Genes: SLC27A3

114. (No14)
   4.6296e-05 prot_Q4L235 [extracellular] + pmet_HMR_1066 [cytosol] → 7,8-epoxy-(4Z,10Z)-hexadecadienoic acid [cytosol] + acetyl-CoA [cytosol] + AMP [cytosol] + H+ [cytosol] + H2O2 [cytosol] + NADH [cytosol] + PPi [cytosol]
   Genes: AASDH

115. (No15)
   12.8601 prot_Q15067 [extracellular] + pmet_HMR_1066 [cytosol] → 7,8-epoxy-(4Z,10Z)-hexadecadienoic acid [cytosol] + acetyl-CoA [cytosol] + AMP [cytosol] + H+ [cytosol] + H2O2 [cytosol] + NADH [cytosol] + PPi [cytosol]
   Genes: ACOX1

116. (No16)
   4.6296e-05 prot_Q96CM8 [extracellular] + pmet_HMR_1066 [cytosol] → 7,8-epoxy-(4Z,10Z)-hexadecadienoic acid [cytosol] + acetyl-CoA [cytosol] + AMP [cytosol] + H+ [cytosol] + H2O2 [cytosol] + NADH [cytosol] + PPi [cytosol]
   Genes: ACSF2

117. (No17)
   4.6296e-05 prot_Q6P1M0 [extracellular] + pmet_HMR_1066 [cytosol] → 7,8-epoxy-(4Z,10Z)-hexadecadienoic acid [cytosol] + acetyl-CoA [cytosol] + AMP [cytosol] + H+ [cytosol] + H2O2 [cytosol] + NADH [cytosol] + PPi [cytosol]
   Genes: SLC27A4

118. (No18)
   1.8769e-05 prot_P42765 [extracellular] + pmet_HMR_1066 [cytosol] → 7,8-epoxy-(4Z,10Z)-hexadecadienoic acid [cytosol] + acetyl-CoA [cytosol] + AMP [cytosol] + H+ [cytosol] + H2O2 [cytosol] + NADH [cytosol] + PPi [cytosol]
   Genes: ACAA2

119. (No19)
   4.6296e-05 prot_Q4G176 [extracellular] + pmet_HMR_1066 [cytosol] → 7,8-epoxy-(4Z,10Z)-hexadecadienoic acid [cytosol] + acetyl-CoA [cytosol] + AMP [cytosol] + H+ [cytosol] + H2O2 [cytosol] + NADH [cytosol] + PPi [cytosol]
   Genes: ACSF3

120. (No20)
   8.4175e-07 prot_Q86TX2 [extracellular] + pmet_HMR_1066 [cytosol] → 7,8-epoxy-(4Z,10Z)-hexadecadienoic acid [cytosol] + acetyl-CoA [cytosol] + AMP [cytosol] + H+ [cytosol] + H2O2 [cytosol] + NADH [cytosol] + PPi [cytosol]
   Genes: ACOT1

121. (No21)
   4.5612e-06 prot_Q9UHK6 [extracellular] + pmet_HMR_1066 [cytosol] → 7,8-epoxy-(4Z,10Z)-hexadecadienoic acid [cytosol] + acetyl-CoA [cytosol] + AMP [cytosol] + H+ [cytosol] + H2O2 [cytosol] + NADH [cytosol] + PPi [cytosol]
   Genes: AMACR

122. (No2)
   1.5288e-07 prot_Q99714 [extracellular] + pmet_HMR_1065 [cytosol] → 9,10-epoxy-(6Z,12Z)-octadecadienoic acid [cytosol] + acetyl-CoA [cytosol] + AMP [cytosol] + H2O2 [cytosol] + NADH [cytosol] + PPi [cytosol]
   Genes: HSD17B10

123. (No3)
   2.3837e-06 prot_P40939 [extracellular] + pmet_HMR_1065 [cytosol] → 9,10-epoxy-(6Z,12Z)-octadecadienoic acid [cytosol] + acetyl-CoA [cytosol] + AMP [cytosol] + H2O2 [cytosol] + NADH [cytosol] + PPi [cytosol]
   Genes: HADHA

124. (No4)
   12.8601 prot_O15254 [extracellular] + pmet_HMR_1065 [cytosol] → 9,10-epoxy-(6Z,12Z)-octadecadienoic acid [cytosol] + acetyl-CoA [cytosol] + AMP [cytosol] + H2O2 [cytosol] + NADH [cytosol] + PPi [cytosol]
   Genes: ACOX3

125. (No5)
   8.4175e-07 prot_O00154 [extracellular] + pmet_HMR_1065 [cytosol] → 9,10-epoxy-(6Z,12Z)-octadecadienoic acid [cytosol] + acetyl-CoA [cytosol] + AMP [cytosol] + H2O2 [cytosol] + NADH [cytosol] + PPi [cytosol]
   Genes: ACOT7

126. (No6)
   pmet_HMR_1065 [cytosol] + 1.5964e-07 prot_O14734 [extracellular] → 9,10-epoxy-(6Z,12Z)-octadecadienoic acid [cytosol] + acetyl-CoA [cytosol] + AMP [cytosol] + H2O2 [cytosol] + NADH [cytosol] + PPi [cytosol]
   Genes: ACOT8

127. (No7)
   8.4175e-07 prot_P49753 [extracellular] + pmet_HMR_1065 [cytosol] → 9,10-epoxy-(6Z,12Z)-octadecadienoic acid [cytosol] + acetyl-CoA [cytosol] + AMP [cytosol] + H2O2 [cytosol] + NADH [cytosol] + PPi [cytosol]
   Genes: ACOT2

128. (No8)
   4.9017e-08 prot_P30084 [extracellular] + pmet_HMR_1065 [cytosol] → 9,10-epoxy-(6Z,12Z)-octadecadienoic acid [cytosol] + acetyl-CoA [cytosol] + AMP [cytosol] + H2O2 [cytosol] + NADH [cytosol] + PPi [cytosol]
   Genes: ECHS1

129. (No9)
   pmet_HMR_1065 [cytosol] + 4.6296e-05 prot_Q6PCB7 [extracellular] → 9,10-epoxy-(6Z,12Z)-octadecadienoic acid [cytosol] + acetyl-CoA [cytosol] + AMP [cytosol] + H2O2 [cytosol] + NADH [cytosol] + PPi [cytosol]
   Genes: SLC27A1

130. (No10)
   1.4172e-06 prot_P51659 [extracellular] + pmet_HMR_1065 [cytosol] → 9,10-epoxy-(6Z,12Z)-octadecadienoic acid [cytosol] + acetyl-CoA [cytosol] + AMP [cytosol] + H2O2 [cytosol] + NADH [cytosol] + PPi [cytosol]
   Genes: HSD17B4

131. (No11)
   1.8769e-05 prot_P55084 [extracellular] + pmet_HMR_1065 [cytosol] → 9,10-epoxy-(6Z,12Z)-octadecadienoic acid [cytosol] + acetyl-CoA [cytosol] + AMP [cytosol] + H2O2 [cytosol] + NADH [cytosol] + PPi [cytosol]
   Genes: HADHB

132. (No12)
   1.5288e-07 prot_Q16836 [extracellular] + pmet_HMR_1065 [cytosol] → 9,10-epoxy-(6Z,12Z)-octadecadienoic acid [cytosol] + acetyl-CoA [cytosol] + AMP [cytosol] + H2O2 [cytosol] + NADH [cytosol] + PPi [cytosol]
   Genes: HADH

133. (No13)
   pmet_HMR_1065 [cytosol] + 4.6296e-05 prot_Q5K4L6 [extracellular] → 9,10-epoxy-(6Z,12Z)-octadecadienoic acid [cytosol] + acetyl-CoA [cytosol] + AMP [cytosol] + H2O2 [cytosol] + NADH [cytosol] + PPi [cytosol]
   Genes: SLC27A3

134. (No14)
   pmet_HMR_1065 [cytosol] + 4.6296e-05 prot_Q4L235 [extracellular] → 9,10-epoxy-(6Z,12Z)-octadecadienoic acid [cytosol] + acetyl-CoA [cytosol] + AMP [cytosol] + H2O2 [cytosol] + NADH [cytosol] + PPi [cytosol]
   Genes: AASDH

135. (No15)
   12.8601 prot_Q15067 [extracellular] + pmet_HMR_1065 [cytosol] → 9,10-epoxy-(6Z,12Z)-octadecadienoic acid [cytosol] + acetyl-CoA [cytosol] + AMP [cytosol] + H2O2 [cytosol] + NADH [cytosol] + PPi [cytosol]
   Genes: ACOX1

136. (No16)
   pmet_HMR_1065 [cytosol] + 4.6296e-05 prot_Q96CM8 [extracellular] → 9,10-epoxy-(6Z,12Z)-octadecadienoic acid [cytosol] + acetyl-CoA [cytosol] + AMP [cytosol] + H2O2 [cytosol] + NADH [cytosol] + PPi [cytosol]
   Genes: ACSF2

137. (No17)
   pmet_HMR_1065 [cytosol] + 4.6296e-05 prot_Q6P1M0 [extracellular] → 9,10-epoxy-(6Z,12Z)-octadecadienoic acid [cytosol] + acetyl-CoA [cytosol] + AMP [cytosol] + H2O2 [cytosol] + NADH [cytosol] + PPi [cytosol]
   Genes: SLC27A4

138. (No18)
   1.8769e-05 prot_P42765 [extracellular] + pmet_HMR_1065 [cytosol] → 9,10-epoxy-(6Z,12Z)-octadecadienoic acid [cytosol] + acetyl-CoA [cytosol] + AMP [cytosol] + H2O2 [cytosol] + NADH [cytosol] + PPi [cytosol]
   Genes: ACAA2

139. (No19)
   pmet_HMR_1065 [cytosol] + 4.6296e-05 prot_Q4G176 [extracellular] → 9,10-epoxy-(6Z,12Z)-octadecadienoic acid [cytosol] + acetyl-CoA [cytosol] + AMP [cytosol] + H2O2 [cytosol] + NADH [cytosol] + PPi [cytosol]
   Genes: ACSF3

140. (No20)
   8.4175e-07 prot_Q86TX2 [extracellular] + pmet_HMR_1065 [cytosol] → 9,10-epoxy-(6Z,12Z)-octadecadienoic acid [cytosol] + acetyl-CoA [cytosol] + AMP [cytosol] + H2O2 [cytosol] + NADH [cytosol] + PPi [cytosol]
   Genes: ACOT1

141. (No21)
   pmet_HMR_1065 [cytosol] + 4.5612e-06 prot_Q9UHK6 [extracellular] → 9,10-epoxy-(6Z,12Z)-octadecadienoic acid [cytosol] + acetyl-CoA [cytosol] + AMP [cytosol] + H2O2 [cytosol] + NADH [cytosol] + PPi [cytosol]
   Genes: AMACR

142. (No2)
   2.1786e-05 prot_P04798 [extracellular] + pmet_HMR_0950 [cytosol] → 11,12-EET [cytosol] + H2O [cytosol] + NADP+ [cytosol]
   Genes: CYP1A1

143. (No3)
   2.1786e-05 prot_Q7Z449 [extracellular] + pmet_HMR_0950 [cytosol] → 11,12-EET [cytosol] + H2O [cytosol] + NADP+ [cytosol]
   Genes: CYP2U1

144. (arm)
   arachidonate + FADH2 + O2 → pmet_HMR_0951  (cytosol)
   Genes: CYP1B1 or CYP1A1 or CYP2U1 or CYP3A7-CYP3A51P

145. (No1)
   2.2694e-06 prot_Q16678 [extracellular] + pmet_HMR_0951 [cytosol] → 11,12-EET [cytosol] + FAD [cytosol] + H2O [cytosol]
   Genes: CYP1B1

146. (No2)
   2.2694e-06 prot_P04798 [extracellular] + pmet_HMR_0951 [cytosol] → 11,12-EET [cytosol] + FAD [cytosol] + H2O [cytosol]
   Genes: CYP1A1

147. (No3)
   2.2694e-06 prot_Q7Z449 [extracellular] + pmet_HMR_0951 [cytosol] → 11,12-EET [cytosol] + FAD [cytosol] + H2O [cytosol]
   Genes: CYP2U1

148. (arm)
   arachidonate + H+ + NADPH + O2 → pmet_HMR_0954  (cytosol)
   Genes: CYP1B1 or CYP1A1 or CYP2U1

149. (No1)
   2.1786e-05 prot_Q16678 [extracellular] + pmet_HMR_0954 [cytosol] → 14,15-EET [cytosol] + H2O [cytosol] + NADP+ [cytosol]
   Genes: CYP1B1

150. (arm)
   14,15-EET + H2O → pmet_HMR_0957  (cytosol)
   Genes: EPHX2 or EPHX1

151. (No1)
   5.5556e-05 prot_P34913 [extracellular] + pmet_HMR_0957 [cytosol] → 14,15-DHET [cytosol]
   Genes: EPHX2

152. (No2)
   0.00020745 prot_P07099 [extracellular] + pmet_HMR_0957 [cytosol] → 14,15-DHET [cytosol]
   Genes: EPHX1

153. (arm)
   14,15-EET + ATP + CoA + H+ + 2 H2O + NAD+ + O2 → pmet_HMR_1068  (cytosol)
   Genes: ACAA1 or HSD17B10 or HADHA or ACOX3 or ACOT7 or ACOT8 or ACOT2 or ECHS1 or SLC27A1 or HSD17B4 or HADHB or HADH or SLC27A3 or AASDH or ACOX1 or ACSF2 or SLC27A4 or ACAA2 or ACSF3 or ACOT1 or AMACR

154. (No1)
   1.8769e-05 prot_P09110 [extracellular] + pmet_HMR_1068 [cytosol] → 12,13-epoxy-(6Z,9Z)-octadecadienoic acid [cytosol] + acetyl-CoA [cytosol] + AMP [cytosol] + H2O2 [cytosol] + NADH [cytosol] + PPi [cytosol]
   Genes: ACAA1

155. (arm)
   12,13-epoxy-(6Z,9Z)-octadecadienoic acid + ATP + CoA + 2 H2O + NAD+ + O2 → pmet_HMR_1069  (cytosol)
   Genes: ACAA1 or HSD17B10 or HADHA or ACOX3 or ACOT7 or ACOT8 or ACOT2 or ECHS1 or SLC27A1 or HSD17B4 or HADHB or HADH or SLC27A3 or AASDH or ACOX1 or ACSF2 or SLC27A4 or ACAA2 or ACSF3 or ACOT1 or AMACR

156. (No1)
   1.8769e-05 prot_P09110 [extracellular] + pmet_HMR_1069 [cytosol] → 10,11-epoxy-(4Z,7Z)-hexadecadienoic acid [cytosol] + acetyl-CoA [cytosol] + AMP [cytosol] + 2 H+ [cytosol] + H2O2 [cytosol] + NADH [cytosol] + PPi [cytosol]
   Genes: ACAA1